Lactobacillus sp. HMSC066G01 (Tjmoutinho/Lactobacillus): Purine metabolism
Organism: Lactobacillus sp. HMSC066G01
52 reactions and 39 genes.
The model file names no subsystems; reactions are grouped by the subsystem or pathway that their identifiers have in BiGG, VMH, KEGG or MetaCyc, so a group may be only a fragment of its pathway.

- H2O + ATP => ADP + Phosphate + H+ in the cytosol. ATP phosphohydrolase (protein-secreting) (EC 3.6.1.15, 3.6.1.3, 3.6.1.5), encoded by 1739342_._3_._peg_._1671 or 1739342_._3_._peg_._2969.
- H2O + Guanosine 3',5'-bis(diphosphate) => PPi + GDP in the cytosol. guanosine-3',5'-bis(diphosphate) 3'-diphosphohydrolase (EC 3.1.7.2), encoded by 1739342_._3_._peg_._702.
- ATP + AMP + H+ <=> 2 ADP in the cytosol. ATP:AMP phosphotransferase (EC 2.7.4.3), encoded by 1739342_._3_._peg_._1430.
- GTP + trdrd => H2O + dGTP + trdox in the cytosol. 2'-Deoxyguanosine 5'-triphosphate:oxydized-thioredoxin 2'-oxidoreductase (EC 1.17.4.2), encoded by 1739342_._3_._peg_._429.
- ATP + dGDP <=> ADP + dGTP in the cytosol. ATP:dGDP phosphotransferase (EC 2.7.4.6), encoded by 1739342_._3_._peg_._2832.
- ATP + Deoxyguanosine <=> ADP + H+ + dGMP in the cytosol. ATP:deoxyguanosine 5'-phosphotransferase (EC 2.7.1.113), encoded by (1739342_._3_._peg_._67 and 1739342_._3_._peg_._67) or 1739342_._3_._peg_._67.
- ATP + H+ + dGMP <=> ADP + dGDP in the cytosol. ATP:(d)GMP phosphotransferase (EC 2.7.4.12, 2.7.4.8), encoded by 1739342_._3_._peg_._1135 or 1739342_._3_._peg_._1135.
- H2O + L-Glutamine + PRPP => PPi + L-Glutamate + H+ + 5-Phosphoribosylamine in the cytosol. 5-phosphoribosylamine:diphosphate phospho-alpha-D-ribosyltransferase (glutamate-amidating) (EC 2.4.2.14), encoded by 1739342_._3_._peg_._1910 or 1739342_._3_._peg_._3035.
- ATP + Glycine + 5-Phosphoribosylamine => ADP + Phosphate + H+ + GAR in the cytosol. 5-Phospho-D-ribosylamine:glycine ligase (ADP-forming) (EC 6.3.4.13), encoded by 1739342_._3_._peg_._1905.
- 10-Formyltetrahydrofolate + GAR <=> H+ + Tetrahydrofolate + N-Formyl-GAR in the cytosol. 10-Formyltetrahydrofolate:5'-phosphoribosylglycinamide formyltransferase (EC 2.1.2.2), encoded by 1739342_._3_._peg_._1908 or 1739342_._3_._peg_._1908.
- 10-Formyltetrahydrofolate + AICAR <=> Tetrahydrofolate + FAICAR in the cytosol. 10-Formyltetrahydrofolate:5'-phosphoribosyl-5-amino-4-imidazolecarboxamide formyltransferase (EC 2.1.2.3), encoded by 1739342_._3_._peg_._1907 and 1739342_._3_._peg_._1907.
- H2O + IMP <=> FAICAR in the cytosol. IMP 1,2-hydrolase (decyclizing) (EC 2.1.2.3, 3.5.4.10), encoded by 1739342_._3_._peg_._1907 and 1739342_._3_._peg_._1907.
- H2O + ATP + L-Glutamine + N-Formyl-GAR => ADP + Phosphate + L-Glutamate + H+ + 5'-Phosphoribosylformylglycinamidine in the cytosol. 5'-Phosphoribosylformylglycinamide:L-glutamine amido-ligase (ADP-forming) (EC 6.3.5.3), encoded by 1739342_._3_._peg_._1911 and 1739342_._3_._peg_._1912 and 1739342_._3_._peg_._1913.
- ATP + 5'-Phosphoribosylformylglycinamidine <=> ADP + Phosphate + H+ + AIR in the cytosol. 2-(Formamido)-N1-(5-phosphoribosyl)acetamidine cyclo-ligase (ADP-forming) (EC 6.3.3.1), encoded by 1739342_._3_._peg_._1909 or 1739342_._3_._peg_._1909.
- ATP + GDP <=> ADP + GTP in the cytosol. ATP:GDP phosphotransferase (EC 2.7.4.6), encoded by 1739342_._3_._peg_._2832.
- Phosphate + Guanosine <=> Guanine + Ribose 1-phosphate in the cytosol. guanosine:phosphate alpha-D-ribosyltransferase (EC 2.4.2.1, 2.4.2.15), encoded by 1739342_._3_._peg_._1261.
- PRPP + Guanine => PPi + H+ + GMP in the cytosol. GMP:diphosphate 5-phospho-alpha-D-ribosyltransferase (EC 2.4.2.22, 2.4.2.7, 2.4.2.8), encoded by 1739342_._3_._peg_._879.
- NADPH + 2 H+ + GMP => NADP + NH3 + IMP in the cytosol. inosine-5'-phosphate:NADP+ oxidoreductase (aminating) (EC 1.6.6.8, 1.7.1.7), encoded by 1739342_._3_._peg_._236.
- GTP + L-Aspartate + IMP => Phosphate + GDP + 2 H+ + Adenylosuccinate in the cytosol. IMP:L-aspartate ligase (GDP-forming) (EC 6.3.4.4), encoded by 1739342_._3_._peg_._435.
- Adenylosuccinate <=> AMP + Fumarate in the cytosol. N6-(1,2-dicarboxyethyl)AMP AMP-lyase (fumarate-forming) (EC 4.3.2.2), encoded by 1739342_._3_._peg_._2103 or 1739342_._3_._peg_._2103.
- SAICAR <=> H+ + Fumarate + AICAR in the cytosol. 1-(5'-Phosphoribosyl)-5-amino-4-(N-succinocarboxamide)-imidazole AMP-lyase (EC 4.3.2.2), encoded by 1739342_._3_._peg_._2103 or 1739342_._3_._peg_._2103.
- H2O + NAD + IMP <=> NADH + H+ + XMP in the cytosol. IMP:NAD+ oxidoreductase (EC 1.1.1.205), encoded by 1739342_._3_._peg_._1319.
- ATP + H+ + GMP <=> ADP + GDP in the cytosol. ATP:GMP phosphotransferase (EC 2.7.4.8), encoded by 1739342_._3_._peg_._1135 or 1739342_._3_._peg_._1135.
- Phosphate + Deoxyguanosine <=> Guanine + deoxyribose-1-phosphate in the cytosol. Deoxyguanosine:orthophosphate ribosyltransferase (EC 2.4.2.1, 2.4.2.4), encoded by 1739342_._3_._peg_._1261.
- H2O + H+ + Guanine => NH3 + XAN in the cytosol. Guanine aminohydrolase (EC 3.5.4.3), encoded by 1739342_._3_._peg_._2668 or 1739342_._3_._peg_._2444.
- PRPP + XAN => PPi + H+ + XMP in the cytosol. XMP:pyrophosphate phosphoribosyltransferase (EC 2.4.2.22, 2.4.2.8), encoded by 1739342_._3_._peg_._879 or 1739342_._3_._peg_._2106.
- Phosphate + Xanthosine <=> XAN + Ribose 1-phosphate in the cytosol. Xanthosine:orthophosphate ribosyltransferase (EC 2.4.2.-, 2.4.2.1), encoded by 1739342_._3_._peg_._1261.
- Phosphate + Inosine <=> HYXN + Ribose 1-phosphate in the cytosol. inosine:phosphate alpha-D-ribosyltransferase (EC 2.4.2.1, 2.4.2.15), encoded by 1739342_._3_._peg_._1261.
- PRPP + HYXN => PPi + H+ + IMP in the cytosol. IMP:diphosphate phospho-D-ribosyltransferase (EC 2.4.2.8), encoded by 1739342_._3_._peg_._879.
- Phosphate + Deoxyinosine <=> HYXN + deoxyribose-1-phosphate in the cytosol. Deoxyinosine:orthophosphate ribosyltransferase (EC 2.4.2.1, 2.4.2.4), encoded by 1739342_._3_._peg_._1261.
- Phosphate + Deoxyadenosine <=> Adenine + deoxyribose-1-phosphate in the cytosol. Deoxyadenosine:orthophosphate ribosyltransferase (EC 2.4.2.1), encoded by 1739342_._3_._peg_._1261.
- PRPP + Adenine => PPi + AMP + H+ in the cytosol. AMP:diphosphate phospho-D-ribosyltransferase (EC 2.4.2.7, 2.4.2.8), encoded by 1739342_._3_._peg_._1210.
- Phosphate + Adenosine <=> Adenine + Ribose 1-phosphate in the cytosol. Adenosine:phosphate alpha-D-ribosyltransferase (EC 2.4.2.1), encoded by 1739342_._3_._peg_._1261.
- Phosphate + Urate-3-ribonucleoside <=> Urate + Ribose 1-phosphate in the cytosol. urate-3-ribonucleoside:phosphate D-ribosyltransferase (EC 2.4.2.16), encoded by 1739342_._3_._peg_._2445.
- ATP + L-Aspartate + 5'-Phosphoribosyl-4-carboxy-5-aminoimidazole => ADP + Phosphate + H+ + SAICAR in the cytosol. 1-(5-Phosphoribosyl)-5-amino-4-carboxyimidazole:L-aspartate ligase (ADP-forming) (EC 6.3.2.6), encoded by 1739342_._3_._peg_._1914 or 1739342_._3_._peg_._1909.
- ATP + IDP <=> ADP + ITP in the cytosol. ATP:IDP phosphotransferase (EC 2.7.4.6), encoded by 1739342_._3_._peg_._2832.
- H2O + ADPribose => AMP + 2 H+ + ribose-5-phosphate in the cytosol. ADPribose ribophosphohydrolase (EC 3.6.1.-, 3.6.1.13, 3.6.1.21), encoded by 1739342_._3_._peg_._594 or 1739342_._3_._peg_._837.
- ATP + Deoxyadenosine <=> ADP + H+ + dAMP in the cytosol. ATP:deoxyadenosine 5'-phosphotransferase (EC 2.7.1.76), encoded by 1739342_._3_._peg_._67 and 1739342_._3_._peg_._67.
- ATP + H+ + dAMP <=> ADP + dADP in the cytosol. ATP:dAMP phosphotransferase (EC 2.7.4.11, 2.7.4.3), encoded by 1739342_._3_._peg_._1430.
- ATP + dADP <=> ADP + dATP in the cytosol. ATP:dADP phosphotransferase (EC 2.7.4.6), encoded by 1739342_._3_._peg_._2832.
- ADP + trdrd => H2O + dADP + trdox in the cytosol. 2'-Deoxyadenosine 5'-diphosphate:oxidized-thioredoxin 2'-oxidoreductase (EC 1.17.4.1), encoded by 1739342_._3_._peg_._2822 and 1739342_._3_._peg_._809 and 1739342_._3_._peg_._810.
- ATP + GTP <=> AMP + 2 H+ + Guanosine 5'-triphosphate,3'-diphosphate in the cytosol. ATP:GTP 3'-diphosphotransferase (EC 2.7.6.5), encoded by 1739342_._3_._peg_._702 or 1739342_._3_._peg_._246.
- ATP => PPi + H+ + cAMP in the cytosol. ATP diphosphate-lyase (cyclizing; 3',5'-cyclic-AMP-forming) (EC 4.6.1.1), encoded by 1739342_._3_._peg_._247 or 1739342_._3_._peg_._247.
- H2O + 2',3'-Cyclic AMP => H+ + 3'-AMP in the cytosol. 2',3'-Cyclic AMP 3'-nucleotidohydrolase (EC 3.1.4.16), encoded by 1739342_._3_._peg_._2027.
- H2O + 2',3'-Cyclic GMP => H+ + Gp in the cytosol. 2',3'-Cyclic GMP 3'-nucleotidohydrolase (EC 3.1.4.16), encoded by 1739342_._3_._peg_._2027.
- ATP + Adenosine <=> ADP + AMP + H+ in the cytosol. ATP:adenosine 5'-phosphotransferase (EC 2.7.1.20, 2.7.1.74), encoded by 1739342_._3_._peg_._132.
- GDP + trdrd => H2O + dGDP + trdox in the cytosol. 2'-Deoxyguanosine 5'-diphosphate:oxidized-thioredoxin 2'-oxidoreductase (EC 1.17.4.1), encoded by 1739342_._3_._peg_._2822 and 1739342_._3_._peg_._809 and 1739342_._3_._peg_._810.
- H2O + 5-Hydroxyisourate => H+ + 5-Hydroxy-2-oxo-4-ureido-2,5-dihydro-1H-imidazole-5-carboxylate in the cytosol. 5-Hydroxyisourate amidohydrolase (EC 3.5.2.17), encoded by 1739342_._3_._peg_._1074.
- 5-Hydroxy-2-oxo-4-ureido-2,5-dihydro-1H-imidazole-5-carboxylate => CO2 + (R)-Allantoin in the cytosol. rxn04457, no gene assigned.
- H2O + H+ + Deoxyadenosine => NH3 + Deoxyinosine in the cytosol. Deoxyadenosine aminohydrolase (EC 3.5.4.4), encoded by 1739342_._3_._peg_._2444.
- H2O + H+ + Adenosine => NH3 + Inosine in the cytosol. Adenosine aminohydrolase (EC 3.5.4.4), encoded by 1739342_._3_._peg_._2444.
- ATP + trdrd => H2O + dATP + trdox in the cytosol. 2'-Deoxyadenosine 5'-triphosphate:oxydized-thioredoxin 2'-oxidoreductase (EC 1.17.4.2), encoded by 1739342_._3_._peg_._429.

Genes: 1739342_._3_._peg_._879, 1739342_._3_._peg_._1671, 1739342_._3_._peg_._2969, 1739342_._3_._peg_._1261, 1739342_._3_._peg_._2103, 1739342_._3_._peg_._702, 1739342_._3_._peg_._236, 1739342_._3_._peg_._1430, 1739342_._3_._peg_._429, 1739342_._3_._peg_._67, 1739342_._3_._peg_._1210, 1739342_._3_._peg_._1910, 1739342_._3_._peg_._3035, 1739342_._3_._peg_._2832, 1739342_._3_._peg_._435, 1739342_._3_._peg_._1135, 1739342_._3_._peg_._1914, 1739342_._3_._peg_._1909, 1739342_._3_._peg_._2106, 1739342_._3_._peg_._1907, 1739342_._3_._peg_._594, 1739342_._3_._peg_._837, 1739342_._3_._peg_._1905, 1739342_._3_._peg_._2445, 1739342_._3_._peg_._2822, 1739342_._3_._peg_._809, 1739342_._3_._peg_._810, 1739342_._3_._peg_._246, 1739342_._3_._peg_._247, 1739342_._3_._peg_._2027, 1739342_._3_._peg_._1319, 1739342_._3_._peg_._1911, 1739342_._3_._peg_._1912, 1739342_._3_._peg_._1913, 1739342_._3_._peg_._132, 1739342_._3_._peg_._1074, 1739342_._3_._peg_._2668, 1739342_._3_._peg_._2444, 1739342_._3_._peg_._1908